Metabolic pathways - Akkermansia glycaniphila (part 2 of 5)
KEGG pathway agl01100
Organism: Akkermansia glycaniphila (Prokaryotes > Bacteria > Verrucomicrobiota > Akkermansia)
The steps and any description are KEGG's general ones. This genome's genes are matched to them by orthology.

[Lipoic acid biosynthesis, plants and bacteria, octanoyl-ACP => dihydrolipoyl-E2/H (module M00881, complete in this genome)]
4. [Glycine cleavage system H]-N6-octanoyl-L-lysine <=> Dihydrolipoylprotein. [Glycine cleavage system H]-N6-octanoyl-L-lysine + [Fe-S] cluster scaffold protein carrying a [4Fe-4S]2+ cluster + 2 S-Adenosyl-L-methionine + 2 Reduced [2Fe-2S] ferredoxin + 8 H+ <=> Dihydrolipoylprotein + [Fe-S] cluster scaffold protein + 2 Hydrogen sulfide + 4 Fe2+ + 2 L-Methionine + 2 5'-Deoxyadenosine + 2 Oxidized [2Fe-2S] ferredoxin (R12424, EC 2.8.1.8). Catalysed by lipoyl synthase: PYTT_0391.

[Proline biosynthesis, glutamate => proline (module M00015, complete in this genome)]
1. L-Glutamate <=> L-Glutamyl 5-phosphate. ATP + L-Glutamate <=> ADP + L-Glutamyl 5-phosphate (R00239, EC 2.7.2.11). Catalysed by glutamate 5-kinase: PYTT_0481.
2. L-Glutamyl 5-phosphate <=> L-Glutamate 5-semialdehyde. L-Glutamate 5-semialdehyde + Orthophosphate + NADP+ <=> L-Glutamyl 5-phosphate + NADPH + H+ (R03313, EC 1.2.1.41). Catalysed by glutamate-5-semialdehyde dehydrogenase: PYTT_0482.
3. L-Glutamate 5-semialdehyde <=> (S)-1-Pyrroline-5-carboxylate. L-Glutamate 5-semialdehyde <=> (S)-1-Pyrroline-5-carboxylate + H2O (R03314). Non-enzymatic.
4. (S)-1-Pyrroline-5-carboxylate <=> L-Proline. L-Proline + NADP+ <=> (S)-1-Pyrroline-5-carboxylate + NADPH + H+ (R01251, EC 1.5.1.2). Catalysed by pyrroline-5-carboxylate reductase: PYTT_2492.

[UDP-Glc biosynthesis, Glc => UDP-Glc (module M00549, complete in this genome)]
1. alpha-D-Glucose <=> alpha-D-Glucose 6-phosphate. ATP + alpha-D-Glucose <=> ADP + alpha-D-Glucose 6-phosphate (R01786, EC 2.7.1.2). Catalysed by glucokinase: PYTT_2114.
2. alpha-D-Glucose 6-phosphate <=> D-Glucose 1-phosphate. D-Glucose 1-phosphate <=> alpha-D-Glucose 6-phosphate (R00959, EC 5.4.2.2). Catalysed by phosphoglucomutase: PYTT_1408.
3. D-Glucose 1-phosphate <=> UDP-glucose. UTP + D-Glucose 1-phosphate <=> Diphosphate + UDP-glucose (R00289, EC 2.7.7.9). Catalysed by UTP--glucose-1-phosphate uridylyltransferase: PYTT_0145.

[Phosphatidylethanolamine (PE) biosynthesis, PA => PS => PE (module M00093, complete in this genome)]
1. Phosphatidate <=> CDP-diacylglycerol. CTP + Phosphatidate <=> Diphosphate + CDP-diacylglycerol (R01799, EC 2.7.7.41). Catalysed by phosphatidate cytidylyltransferase: PYTT_0278, PYTT_0281.
2. CDP-diacylglycerol <=> Phosphatidylserine. CDP-diacylglycerol + L-Serine <=> CMP + Phosphatidylserine (R01800, EC 2.7.8.8). Catalysed by CDP-diacylglycerol---serine O-phosphatidyltransferase: PYTT_0968.
3. Phosphatidylserine <=> Phosphatidylethanolamine. Phosphatidylserine <=> Phosphatidylethanolamine + CO2 (R02055, EC 4.1.1.65). Catalysed by phosphatidylserine decarboxylase: PYTT_1925.

[Arginine biosynthesis, ornithine => arginine (module M00844, complete in this genome)]
1. Carbamoyl phosphate + L-Ornithine <=> L-Citrulline. Carbamoyl phosphate + L-Ornithine <=> Orthophosphate + L-Citrulline (R01398, EC 2.1.3.3). Catalysed by ornithine carbamoyltransferase: PYTT_0712.
2. L-Citrulline + L-Aspartate <=> N-(L-Arginino)succinate. ATP + L-Citrulline + L-Aspartate <=> AMP + Diphosphate + N-(L-Arginino)succinate (R01954, EC 6.3.4.5). Catalysed by argininosuccinate synthase: PYTT_0429.
3. N-(L-Arginino)succinate <=> L-Arginine + Fumarate. N-(L-Arginino)succinate <=> Fumarate + L-Arginine (R01086, EC 4.3.2.1). Catalysed by argininosuccinate lyase: PYTT_2258.

[Glycogen biosynthesis, glucose-1P => glycogen/starch (module M00854, complete in this genome)]
1. D-Glucose 1-phosphate <=> UDP-glucose. Reaction R00289 (PYTT_0145), as in step 3 of module M00549.
2. UDP-glucose <=> Amylose. UDP-glucose + Amylose <=> UDP + Amylose (R00292, EC 2.4.1.11). Catalysed by glycogen synthase: PYTT_0997.
3. From the substrate of step 1: D-Glucose 1-phosphate <=> ADP-glucose. Reaction R00948. No gene is listed for this step.
4. ADP-glucose <=> Amylose. Reaction R02421. No gene is listed for this step.
5. Amylose <=> Starch (R02110, EC 2.4.1.18). Catalysed by 1,4-alpha-glucan branching enzyme: PYTT_2283.

[Cysteine biosynthesis, serine => cysteine (module M00021, complete in this genome)]
1. L-Serine <=> O-Acetyl-L-serine. L-Serine + Acetyl-CoA <=> O-Acetyl-L-serine + CoA (R00586, EC 2.3.1.30). Catalysed by serine O-acetyltransferase: PYTT_1151.
2. O-Acetyl-L-serine + Hydrogen sulfide <=> L-Cysteine. O-Acetyl-L-serine + Hydrogen sulfide <=> L-Cysteine + Acetate (R00897, EC 2.5.1.47). Catalysed by cysteine synthase: PYTT_1404.

[CAM (Crassulacean acid metabolism), light (module M00169, complete in this genome)]
1. (S)-Malate <=> Pyruvate + CO2. (S)-Malate + NADP+ <=> Pyruvate + CO2 + NADPH + H+ (R00216, EC 1.1.1.40). Catalysed by malate dehydrogenase (oxaloacetate-decarboxylating)(NADP+): PYTT_1498.
2. Pyruvate <=> Phosphoenolpyruvate. ATP + Pyruvate + Orthophosphate <=> AMP + Phosphoenolpyruvate + Diphosphate (R00206, EC 2.7.9.1). Catalysed by pyruvate, orthophosphate dikinase: PYTT_1965.

[Proline degradation, proline => glutamate (module M00970, complete in this genome)]
1. L-Proline <=> (S)-1-Pyrroline-5-carboxylate. L-Proline + Quinone <=> (S)-1-Pyrroline-5-carboxylate + Hydroquinone (R01253, EC 1.5.5.2). Catalysed by RHH-type transcriptional regulator, proline utilization regulon repressor / proline dehydrogenase / delta 1-pyrroline-5-carboxylate dehydrogenase: PYTT_2257.
2. (S)-1-Pyrroline-5-carboxylate <=> L-Glutamate 5-semialdehyde. L-Glutamate 5-semialdehyde <=> (S)-1-Pyrroline-5-carboxylate + H2O (R03314). Non-enzymatic.
3. L-Glutamate 5-semialdehyde <=> L-Glutamate. L-Glutamate 5-semialdehyde + NADP+ + H2O <=> L-Glutamate + NADPH + H+ (R13148, EC 1.2.1.88). Catalysed by RHH-type transcriptional regulator, proline utilization regulon repressor / proline dehydrogenase / delta 1-pyrroline-5-carboxylate dehydrogenase: PYTT_2257.

[GDP-L-Fuc biosynthesis, GDP-Man => GDP-L-Fuc (module M01016, complete in this genome)]
1. GDP-mannose <=> GDP-4-dehydro-6-deoxy-D-mannose. GDP-mannose <=> GDP-4-dehydro-6-deoxy-D-mannose + H2O (R00888, EC 4.2.1.47). Catalysed by GDPmannose 4,6-dehydratase: PYTT_0802.
2. GDP-4-dehydro-6-deoxy-D-mannose <=> GDP-L-fucose. GDP-L-fucose + NADP+ <=> GDP-4-dehydro-6-deoxy-D-mannose + NADPH + H+ (R05692, EC 1.1.1.271). Catalysed by GDP-L-fucose synthase: PYTT_0803.

[UDP-Galf biosynthesis, UDP-Glc => UDP-Galf (module M01004, complete in this genome)]
1. UDP-glucose <=> UDP-alpha-D-galactose (R00291, EC 5.1.3.2). Catalysed by UDP-glucose 4-epimerase: PYTT_1666, PYTT_2494.
2. UDP-alpha-D-galactose <=> UDP-alpha-D-galactofuranose (R00505, EC 5.4.99.9). Catalysed by UDP-galactopyranose mutase: PYTT_1080.

[Citrate cycle (TCA cycle, Krebs cycle) (module M00009, partly present)]
1. Acetyl-CoA + Oxaloacetate <=> Citrate. Reaction R00351 (PYTT_0378), as in step 1 of module M00010.
2. Citrate <=> Isocitrate. Reaction R01325 (PYTT_1197), as in step 2 of module M00010. Then: Reaction R01900 (PYTT_1197), as in step 2 of module M00010. Alternatively: Reaction R01324 (PYTT_1197), as in step 2 of module M00010.
3. Isocitrate <=> 2-Oxoglutarate. Reaction R01899 (PYTT_2541), as in step 3 of module M00010. Then: Reaction R00268 (PYTT_2541), as in step 3 of module M00010. Alternatively: Reaction R00267 (PYTT_2541), as in step 3 of module M00010.
4. 2-Oxoglutarate + Enzyme N6-(lipoyl)lysine => [Dihydrolipoyllysine-residue succinyltransferase] S-succinyldihydrolipoyllysine. Reaction R00621 then R03316 or R01700. No gene is listed for this step.
5. [Dihydrolipoyllysine-residue succinyltransferase] S-succinyldihydrolipoyllysine => Succinyl-CoA + Enzyme N6-(dihydrolipoyl)lysine. Reaction R02570. No gene is listed for this step.
6. Enzyme N6-(dihydrolipoyl)lysine <=> Enzyme N6-(lipoyl)lysine. Reaction R07618 (PYTT_2317), as in step 4 of module M00307.
7. Succinyl-CoA <=> Succinate. ATP + Succinate + CoA <=> ADP + Orthophosphate + Succinyl-CoA (R00405, EC 6.2.1.5). Catalysed by succinyl-CoA synthetase alpha subunit: PYTT_0797; succinyl-CoA synthetase beta subunit: PYTT_0798.
8. Succinate <=> Fumarate. Quinone + Succinate <=> Hydroquinone + Fumarate (R02164, EC 1.3.5.1). Catalysed by succinate dehydrogenase flavoprotein subunit: PYTT_0859; succinate dehydrogenase iron-sulfur subunit: PYTT_0860; succinate dehydrogenase cytochrome b subunit: PYTT_0858.
9. Fumarate <=> (S)-Malate. (S)-Malate <=> Fumarate + H2O (R01082, EC 4.2.1.2). Catalysed by fumarate hydratase, class I: PYTT_0279.
10. (S)-Malate <=> Oxaloacetate. (S)-Malate + NAD+ <=> Oxaloacetate + NADH + H+ (R00342, EC 1.1.1.37). Catalysed by malate dehydrogenase: PYTT_0984.

[Tetrahydrofolate biosynthesis, GTP => THF (module M00126, partly present)]
1. GTP <=> Formamidopyrimidine nucleoside triphosphate. Reaction R00428 (PYTT_1592), as in step 1 of module M00988.
2. Formamidopyrimidine nucleoside triphosphate <=> 2,5-Diaminopyrimidine nucleoside triphosphate. Reaction R05046 (PYTT_1592), as in step 2 of module M00988.
3. 2,5-Diaminopyrimidine nucleoside triphosphate <=> 2,5-Diamino-6-(5'-triphosphoryl-3',4'-trihydroxy-2'-oxopentyl)-amino-4-oxopyrimidine. Reaction R05048 (PYTT_1592), as in step 3 of module M00988.
4. 2,5-Diamino-6-(5'-triphosphoryl-3',4'-trihydroxy-2'-oxopentyl)-amino-4-oxopyrimidine <=> 7,8-Dihydroneopterin 3'-triphosphate. Reaction R04639 (PYTT_1592), as in step 4 of module M00988.
5. 7,8-Dihydroneopterin 3'-triphosphate <=> Dihydroneopterin phosphate. Reaction R04638. No gene is listed for this step.
6. Dihydroneopterin phosphate <=> 7,8-Dihydroneopterin. Reaction R04621. No gene is listed for this step.
* Alternative to steps 5-6: 7,8-Dihydroneopterin 3'-triphosphate <=> 7,8-Dihydroneopterin. 7,8-Dihydroneopterin 3'-triphosphate + 3 H2O <=> 7,8-Dihydroneopterin + 3 Orthophosphate (R04620, EC 3.1.3.1). Catalysed by alkaline phosphatase: PYTT_1086.
7. 7,8-Dihydroneopterin <=> 6-(Hydroxymethyl)-7,8-dihydropterin. Reaction R03504. No gene is listed for this step.
8. 6-(Hydroxymethyl)-7,8-dihydropterin <=> 6-Hydroxymethyl-7,8-dihydropterin diphosphate. ATP + 6-(Hydroxymethyl)-7,8-dihydropterin <=> AMP + 6-Hydroxymethyl-7,8-dihydropterin diphosphate (R03503, EC 2.7.6.3). Catalysed by 2-amino-4-hydroxy-6-hydroxymethyldihydropteridine diphosphokinase: PYTT_0127.
9. From the product of step 7: 6-(Hydroxymethyl)-7,8-dihydropterin <=> Dihydropteroate. 6-(Hydroxymethyl)-7,8-dihydropterin + 4-Aminobenzoate <=> Dihydropteroate + H2O (R03066, EC 2.5.1.15). Catalysed by dihydropteroate synthase: PYTT_0367.
10. From the product of step 8: 6-Hydroxymethyl-7,8-dihydropterin diphosphate <=> Dihydropteroate. 6-Hydroxymethyl-7,8-dihydropterin diphosphate + 4-Aminobenzoate <=> Diphosphate + Dihydropteroate (R03067, EC 2.5.1.15). Catalysed by dihydropteroate synthase: PYTT_0367.
11. Dihydropteroate <=> Dihydrofolate. ATP + Dihydropteroate + L-Glutamate <=> ADP + Orthophosphate + Dihydrofolate (R02237, EC 6.3.2.12, 6.3.2.17). Catalysed by dihydrofolate synthase / folylpolyglutamate synthase: PYTT_1053.
12. Dihydrofolate <=> Tetrahydrofolate. Tetrahydrofolate + NAD+ <=> Dihydrofolate + NADH + H+ (R00936, EC 1.5.1.3). Catalysed by dihydrofolate reductase: PYTT_1723. Alternatively: Tetrahydrofolate + NADP+ <=> Dihydrofolate + NADPH + H+ (R00939, EC 1.5.1.3). Catalysed by dihydrofolate reductase: PYTT_1723.

[De novo purine biosynthesis, PRPP + glutamine => IMP (module M00048, partly present)]
1. 5-Phospho-alpha-D-ribose 1-diphosphate + L-Glutamine <=> 5-Phosphoribosylamine. 5-Phosphoribosylamine + Diphosphate + L-Glutamate <=> L-Glutamine + 5-Phospho-alpha-D-ribose 1-diphosphate + H2O (R01072, EC 2.4.2.14). Catalysed by amidophosphoribosyltransferase: PYTT_0530.
2. 5-Phosphoribosylamine <=> 5'-Phosphoribosylglycinamide. ATP + 5-Phosphoribosylamine + Glycine <=> ADP + Orthophosphate + 5'-Phosphoribosylglycinamide (R04144, EC 6.3.4.13). Catalysed by phosphoribosylamine---glycine ligase: PYTT_0749.
3. 5'-Phosphoribosylglycinamide <=> 5'-Phosphoribosyl-N-formylglycinamide. 10-Formyltetrahydrofolate + 5'-Phosphoribosylglycinamide <=> Tetrahydrofolate + 5'-Phosphoribosyl-N-formylglycinamide (R04325, EC 2.1.2.2). Catalysed by phosphoribosylglycinamide formyltransferase 1: PYTT_0800.
4. 5'-Phosphoribosyl-N-formylglycinamide <=> 2-(Formamido)-N1-(5'-phosphoribosyl)acetamidine. ATP + 5'-Phosphoribosyl-N-formylglycinamide + L-Glutamine + H2O <=> ADP + Orthophosphate + 2-(Formamido)-N1-(5'-phosphoribosyl)acetamidine + L-Glutamate (R04463, EC 6.3.5.3). Catalysed by phosphoribosylformylglycinamidine synthase subunit PurQ / glutaminase: PYTT_1103; phosphoribosylformylglycinamidine synthase subunit PurSL: PYTT_1102.
5. 2-(Formamido)-N1-(5'-phosphoribosyl)acetamidine <=> Aminoimidazole ribotide. ATP + 2-(Formamido)-N1-(5'-phosphoribosyl)acetamidine <=> ADP + Orthophosphate + Aminoimidazole ribotide (R04208, EC 6.3.3.1). Catalysed by phosphoribosylformylglycinamidine cyclo-ligase: PYTT_0529.
6. Aminoimidazole ribotide <=> 5-Carboxyamino-1-(5-phospho-D-ribosyl)imidazole. Reaction R07404. No gene is listed for this step.
7. 5-Carboxyamino-1-(5-phospho-D-ribosyl)imidazole <=> 1-(5-Phospho-D-ribosyl)-5-amino-4-imidazolecarboxylate (R07405, EC 5.4.99.18). Catalysed by 5-(carboxyamino)imidazole ribonucleotide mutase: PYTT_0442.
8. 1-(5-Phospho-D-ribosyl)-5-amino-4-imidazolecarboxylate <=> 1-(5'-Phosphoribosyl)-5-amino-4-(N-succinocarboxamide)-imidazole. ATP + 1-(5-Phospho-D-ribosyl)-5-amino-4-imidazolecarboxylate + L-Aspartate <=> ADP + Orthophosphate + 1-(5'-Phosphoribosyl)-5-amino-4-(N-succinocarboxamide)-imidazole (R04591, EC 6.3.2.6). Catalysed by phosphoribosylaminoimidazole-succinocarboxamide synthase: PYTT_1100.
9. 1-(5'-Phosphoribosyl)-5-amino-4-(N-succinocarboxamide)-imidazole <=> 1-(5'-Phosphoribosyl)-5-amino-4-imidazolecarboxamide. 1-(5'-Phosphoribosyl)-5-amino-4-(N-succinocarboxamide)-imidazole <=> Fumarate + 1-(5'-Phosphoribosyl)-5-amino-4-imidazolecarboxamide (R04559, EC 4.3.2.2). Catalysed by adenylosuccinate lyase: PYTT_1660.
10. 1-(5'-Phosphoribosyl)-5-amino-4-imidazolecarboxamide <=> 1-(5'-Phosphoribosyl)-5-formamido-4-imidazolecarboxamide. 10-Formyltetrahydrofolate + 1-(5'-Phosphoribosyl)-5-amino-4-imidazolecarboxamide <=> Tetrahydrofolate + 1-(5'-Phosphoribosyl)-5-formamido-4-imidazolecarboxamide (R04560, EC 2.1.2.3). Catalysed by phosphoribosylaminoimidazolecarboxamide formyltransferase / IMP cyclohydrolase: PYTT_0337.
11. 1-(5'-Phosphoribosyl)-5-formamido-4-imidazolecarboxamide <=> IMP. IMP + H2O <=> 1-(5'-Phosphoribosyl)-5-formamido-4-imidazolecarboxamide (R01127, EC 3.5.4.10). Catalysed by phosphoribosylaminoimidazolecarboxamide formyltransferase / IMP cyclohydrolase: PYTT_0337.

[Cobalamin biosynthesis, anaerobic, uroporphyrinogen III => sirohydrochlorin => cobyrinate a,c-diamide (module M00924, partly present)]
1. Uroporphyrinogen III <=> Precorrin 2. 2 S-Adenosyl-L-methionine + Uroporphyrinogen III <=> 2 S-Adenosyl-L-homocysteine + Precorrin 2 (R03194, EC 2.1.1.107). Catalysed by uroporphyrinogen III methyltransferase / synthase: PYTT_1222.
2. Precorrin 2 <=> Sirohydrochlorin. Reaction R03947. No gene is listed for this step.
3. Sirohydrochlorin <=> Cobalt-sirohydrochlorin. Sirohydrochlorin + Cobalt ion <=> Cobalt-sirohydrochlorin + 2 H+ (R05807, EC 4.99.1.3). Catalysed by sirohydrochlorin cobaltochelatase: PYTT_2522.
4. Cobalt-sirohydrochlorin <=> Cobalt-factor III. Cobalt-sirohydrochlorin + S-Adenosyl-L-methionine <=> Cobalt-factor III + S-Adenosyl-L-homocysteine (R05808, EC 2.1.1.151). Catalysed by precorrin-2/cobalt-factor-2 C20-methyltransferase: PYTT_2519.
5. Cobalt-factor III <=> Cobalt-precorrin 4. S-Adenosyl-L-methionine + Cobalt-factor III + Reduced acceptor <=> S-Adenosyl-L-homocysteine + Cobalt-precorrin 4 + Acceptor (R11580, EC 2.1.1.272). Catalysed by cobalt-precorrin 5A hydrolase / cobalt-factor III methyltransferase / precorrin-3B C17-methyltransferase: PYTT_2514.
6. Cobalt-precorrin 4 <=> Cobalt-precorrin 5A. Reaction R05810. No gene is listed for this step.
7. Cobalt-precorrin 5A <=> Cobalt-precorrin 5B. Cobalt-precorrin 5A + H2O <=> Cobalt-precorrin 5B + Acetaldehyde (R07772, EC 3.7.1.12). Catalysed by cobalt-precorrin 5A hydrolase / cobalt-factor III methyltransferase / precorrin-3B C17-methyltransferase: PYTT_2514.
8. Cobalt-precorrin 5B <=> Cobalt-precorrin 6. Cobalt-precorrin 5B + S-Adenosyl-L-methionine <=> Cobalt-precorrin 6 + S-Adenosyl-L-homocysteine (R07773, EC 2.1.1.195). Catalysed by cobalt-precorrin-5B (C1)-methyltransferase: PYTT_2516.
9. Cobalt-precorrin 6 <=> Cobalt-dihydro-precorrin 6. Reaction R05812. No gene is listed for this step.
10. Cobalt-dihydro-precorrin 6 <=> Cobalt-precorrin 7. Cobalt-dihydro-precorrin 6 + S-Adenosyl-L-methionine <=> Cobalt-precorrin 7 + S-Adenosyl-L-homocysteine + CO2 (R07774, EC 2.1.1.196). Catalysed by precorrin-6B C5,15-methyltransferase / cobalt-precorrin-6B C5,C15-methyltransferase: PYTT_2515.
11. Cobalt-precorrin 7 <=> Cobalt-precorrin 8. Cobalt-precorrin 7 + S-Adenosyl-L-methionine <=> Cobalt-precorrin 8 + S-Adenosyl-L-homocysteine (R07775, EC 2.1.1.289). Catalysed by precorrin-6B C5,15-methyltransferase / cobalt-precorrin-6B C5,C15-methyltransferase: PYTT_2515.
12. Cobalt-precorrin 8 <=> Cobyrinate (R05814, EC 5.4.99.60). Catalysed by precorrin-8X/cobalt-precorrin-8 methylmutase: PYTT_2517.
13. Cobyrinate <=> Cob(II)yrinate a,c diamide. Cobyrinate + 2 L-Glutamine + 2 ATP + 2 H2O <=> Cob(II)yrinate a,c diamide + 2 L-Glutamate + 2 ADP + 2 Orthophosphate (R05815, EC 6.3.5.11). Catalysed by cobyrinic acid a,c-diamide synthase: PYTT_2513.

[Histidine biosynthesis, PRPP => histidine (module M00026, partly present)]
1. 5-Phospho-alpha-D-ribose 1-diphosphate <=> 1-(5-Phospho-D-ribosyl)-ATP. 1-(5-Phospho-D-ribosyl)-ATP + Diphosphate <=> ATP + 5-Phospho-alpha-D-ribose 1-diphosphate (R01071, EC 2.4.2.17). Catalysed by ATP phosphoribosyltransferase: PYTT_0785.
2. 1-(5-Phospho-D-ribosyl)-ATP <=> Phosphoribosyl-AMP. Reaction R04035. No gene is listed for this step.
3. Phosphoribosyl-AMP <=> 5-(5-Phospho-D-ribosylaminoformimino)-1-(5-phosphoribosyl)-imidazole-4-carboxamide. Phosphoribosyl-AMP + H2O <=> 5-(5-Phospho-D-ribosylaminoformimino)-1-(5-phosphoribosyl)-imidazole-4-carboxamide (R04037, EC 3.5.4.19). Catalysed by phosphoribosyl-AMP cyclohydrolase: PYTT_0020.
4. 5-(5-Phospho-D-ribosylaminoformimino)-1-(5-phosphoribosyl)-imidazole-4-carboxamide <=> N-(5'-Phospho-D-1'-ribulosylformimino)-5-amino-1-(5''-phospho-D-ribosyl)-4-imidazolecarboxamide (R04640, EC 5.3.1.16). Catalysed by phosphoribosylformimino-5-aminoimidazole carboxamide ribotide isomerase: PYTT_1678.
5. N-(5'-Phospho-D-1'-ribulosylformimino)-5-amino-1-(5''-phospho-D-ribosyl)-4-imidazolecarboxamide <=> D-erythro-1-(Imidazol-4-yl)glycerol 3-phosphate. N-(5'-Phospho-D-1'-ribulosylformimino)-5-amino-1-(5''-phospho-D-ribosyl)-4-imidazolecarboxamide + L-Glutamine <=> D-erythro-1-(Imidazol-4-yl)glycerol 3-phosphate + 1-(5'-Phosphoribosyl)-5-amino-4-imidazolecarboxamide + L-Glutamate (R04558, EC 4.3.2.10). Catalysed by imidazole glycerol-phosphate synthase subunit HisF: PYTT_1482; imidazole glycerol-phosphate synthase subunit HisH: PYTT_0262.
6. D-erythro-1-(Imidazol-4-yl)glycerol 3-phosphate <=> 3-(Imidazol-4-yl)-2-oxopropyl phosphate. D-erythro-1-(Imidazol-4-yl)glycerol 3-phosphate <=> 3-(Imidazol-4-yl)-2-oxopropyl phosphate + H2O (R03457, EC 4.2.1.19). Catalysed by imidazoleglycerol-phosphate dehydratase: PYTT_0261.
7. 3-(Imidazol-4-yl)-2-oxopropyl phosphate <=> L-Histidinol phosphate. L-Histidinol phosphate + 2-Oxoglutarate <=> 3-(Imidazol-4-yl)-2-oxopropyl phosphate + L-Glutamate (R03243, EC 2.6.1.9). Catalysed by histidinol-phosphate aminotransferase: PYTT_1898.
8. L-Histidinol phosphate <=> L-Histidinol. L-Histidinol phosphate + H2O <=> L-Histidinol + Orthophosphate (R03013, EC 3.1.3.15). Catalysed by histidinol-phosphatase (PHP family): PYTT_2132.
9. L-Histidinol <=> L-Histidinal. L-Histidinol + NAD+ <=> L-Histidinal + NADH + H+ (R03012, EC 1.1.1.23). Catalysed by histidinol dehydrogenase: PYTT_1274.
10. L-Histidinal <=> L-Histidine. L-Histidinal + H2O + NAD+ <=> L-Histidine + NADH + H+ (R01163, EC 1.1.1.23). Catalysed by histidinol dehydrogenase: PYTT_1274.

[KDO2-lipid A biosynthesis, Raetz pathway, LpxL-LpxM type (module M00060, partly present)]
1. UDP-N-acetyl-alpha-D-glucosamine <=> UDP-3-O-(3-hydroxytetradecanoyl)-N-acetylglucosamine. (3R)-3-Hydroxytetradecanoyl-[acyl-carrier protein] + UDP-N-acetyl-alpha-D-glucosamine <=> Acyl-carrier protein + UDP-3-O-(3-hydroxytetradecanoyl)-N-acetylglucosamine (R04567, EC 2.3.1.129). Catalysed by UDP-N-acetylglucosamine acyltransferase: PYTT_1142.
2. UDP-3-O-(3-hydroxytetradecanoyl)-N-acetylglucosamine <=> UDP-3-O-(3-hydroxytetradecanoyl)-D-glucosamine. UDP-3-O-(3-hydroxytetradecanoyl)-N-acetylglucosamine + H2O <=> UDP-3-O-(3-hydroxytetradecanoyl)-D-glucosamine + Acetate (R04587, EC 3.5.1.108). Catalysed by UDP-3-O-[3-hydroxymyristoyl] N-acetylglucosamine deacetylase / 3-hydroxyacyl-[acyl-carrier-protein] dehydratase: PYTT_2075.
3. UDP-3-O-(3-hydroxytetradecanoyl)-D-glucosamine <=> UDP-2,3-bis(3-hydroxytetradecanoyl)glucosamine. UDP-3-O-(3-hydroxytetradecanoyl)-D-glucosamine + (3R)-3-Hydroxytetradecanoyl-[acyl-carrier protein] <=> UDP-2,3-bis(3-hydroxytetradecanoyl)glucosamine + Acyl-carrier protein (R04550, EC 2.3.1.191). Catalysed by UDP-3-O-[3-hydroxymyristoyl] glucosamine N-acyltransferase: PYTT_1248.
4. UDP-2,3-bis(3-hydroxytetradecanoyl)glucosamine <=> Lipid X. UDP-2,3-bis(3-hydroxytetradecanoyl)glucosamine + H2O <=> UMP + Lipid X (R04549, EC 3.6.1.54). Catalysed by UDP-2,3-diacylglucosamine hydrolase: PYTT_0825.
5. UDP-2,3-bis(3-hydroxytetradecanoyl)glucosamine + Lipid X <=> Lipid A disaccharide. UDP-2,3-bis(3-hydroxytetradecanoyl)glucosamine + Lipid X <=> UDP + Lipid A disaccharide (R04606, EC 2.4.1.182). Catalysed by lipid-A-disaccharide synthase: PYTT_0275.
6. Lipid A disaccharide <=> 2,3,2'3'-Tetrakis(3-hydroxytetradecanoyl)-D-glucosaminyl-1,6-beta-D-glucosamine 1,4'-bisphosphate. ATP + Lipid A disaccharide <=> ADP + 2,3,2'3'-Tetrakis(3-hydroxytetradecanoyl)-D-glucosaminyl-1,6-beta-D-glucosamine 1,4'-bisphosphate (R04657, EC 2.7.1.130). Catalysed by tetraacyldisaccharide 4'-kinase: PYTT_1912.
7. 2,3,2'3'-Tetrakis(3-hydroxytetradecanoyl)-D-glucosaminyl-1,6-beta-D-glucosamine 1,4'-bisphosphate <=> 3-Deoxy-D-manno-octulosonyl-lipid IV(A). 2,3,2'3'-Tetrakis(3-hydroxytetradecanoyl)-D-glucosaminyl-1,6-beta-D-glucosamine 1,4'-bisphosphate + CMP-3-deoxy-D-manno-octulosonate <=> 3-Deoxy-D-manno-octulosonyl-lipid IV(A) + CMP (R04658, EC 2.4.99.12). Catalysed by 3-deoxy-D-manno-octulosonic-acid transferase: PYTT_0156.
8. 3-Deoxy-D-manno-octulosonyl-lipid IV(A) <=> KDO2-lipid IVA. 3-Deoxy-D-manno-octulosonyl-lipid IV(A) + CMP-3-deoxy-D-manno-octulosonate <=> KDO2-lipid IVA + CMP (R05074, EC 2.4.99.13). Catalysed by 3-deoxy-D-manno-octulosonic-acid transferase: PYTT_0156.
9. KDO2-lipid IVA <=> Lauroyl-KDO2-lipid IV(A). Dodecanoyl-[acyl-carrier protein] + KDO2-lipid IVA <=> Lauroyl-KDO2-lipid IV(A) + Acyl-carrier protein (R05146, EC 2.3.1.241). Catalysed by Kdo2-lipid IVA lauroyltransferase/acyltransferase: PYTT_0207.
10. Lauroyl-KDO2-lipid IV(A) <=> KDO2-lipid A. Reaction R05075. No gene is listed for this step.

[Glycolysis (Embden-Meyerhof pathway), glucose => pyruvate (module M00001, partly present)]
1. alpha-D-Glucose <=> alpha-D-Glucose 6-phosphate. Reaction R01786 (PYTT_2114), as in step 1 of module M00549.
2. alpha-D-Glucose 6-phosphate <=> D-Fructose 6-phosphate (R13199, EC 5.3.1.9). Catalysed by glucose-6-phosphate isomerase: PYTT_1204.
3. D-Fructose 6-phosphate <=> D-Fructose 1,6-bisphosphate. ATP + D-Fructose 6-phosphate <=> ADP + D-Fructose 1,6-bisphosphate (R00756, EC 2.7.1.11). Catalysed by 6-phosphofructokinase 1: PYTT_1977; ATP-dependent phosphofructokinase / diphosphate-dependent phosphofructokinase: PYTT_0733.
4. D-Fructose 1,6-bisphosphate <=> Glycerone phosphate + D-Glyceraldehyde 3-phosphate (R01068, EC 4.1.2.13). Catalysed by fructose-bisphosphate aldolase, class II: PYTT_1820.
5. Glycerone phosphate <=> D-Glyceraldehyde 3-phosphate. D-Glyceraldehyde 3-phosphate <=> Glycerone phosphate (R01015, EC 5.3.1.1). Catalysed by triosephosphate isomerase (TIM): PYTT_0358.
6. D-Glyceraldehyde 3-phosphate <=> 3-Phospho-D-glyceroyl phosphate. D-Glyceraldehyde 3-phosphate + Orthophosphate + NAD+ <=> 3-Phospho-D-glyceroyl phosphate + NADH + H+ (R01061, EC 1.2.1.12). Catalysed by glyceraldehyde 3-phosphate dehydrogenase (phosphorylating): PYTT_0257.
7. 3-Phospho-D-glyceroyl phosphate <=> 3-Phospho-D-glycerate. ATP + 3-Phospho-D-glycerate <=> ADP + 3-Phospho-D-glyceroyl phosphate (R01512, EC 2.7.2.3). Catalysed by phosphoglycerate kinase: PYTT_0258.
8. 3-Phospho-D-glycerate <=> 2-Phospho-D-glycerate. 2-Phospho-D-glycerate <=> 3-Phospho-D-glycerate (R01518, EC 5.4.2.11, 5.4.2.12). Catalysed by 2,3-bisphosphoglycerate-dependent phosphoglycerate mutase: PYTT_1937; 2,3-bisphosphoglycerate-independent phosphoglycerate mutase: PYTT_1905.
9. 2-Phospho-D-glycerate <=> Phosphoenolpyruvate. 2-Phospho-D-glycerate <=> Phosphoenolpyruvate + H2O (R00658, EC 4.2.1.11). Catalysed by enolase 1/2/3: PYTT_1409.
10. Phosphoenolpyruvate <=> Pyruvate. Reaction R00200. No gene is listed for this step.

[Cobalamin biosynthesis, cobyrinate a,c-diamide => cobalamin (module M00122, partly present)]
1. Cob(II)yrinate a,c diamide <=> Adenosyl cobyrinate a,c diamide. 2 ATP + 2 Cob(II)yrinate a,c diamide + [Reduced NADPH---hemoprotein reductase] <=> 2 Triphosphate + 2 Adenosyl cobyrinate a,c diamide + [Oxidized NADPH---hemoprotein reductase] (R12184, EC 2.5.1.17). Catalysed by cob(I)alamin adenosyltransferase: PYTT_0719; cob(I)alamin adenosyltransferase: PYTT_2547.
2. Adenosyl cobyrinate a,c diamide <=> Adenosyl cobyrinate hexaamide. Adenosyl cobyrinate a,c diamide + 4 L-Glutamine + 4 ATP + 4 H2O <=> Adenosyl cobyrinate hexaamide + 4 L-Glutamate + 4 Orthophosphate + 4 ADP (R05225, EC 6.3.5.10). Catalysed by adenosylcobyric acid synthase: PYTT_2512.
3. Adenosyl cobyrinate hexaamide <=> Adenosyl cobinamide. ATP + Adenosyl cobyrinate hexaamide + (R)-1-Aminopropan-2-ol <=> ADP + Orthophosphate + Adenosyl cobinamide (R07302, EC 6.3.1.10). Catalysed by adenosylcobinamide-phosphate synthase: PYTT_2511.
4. Adenosyl cobinamide <=> Adenosyl cobinamide phosphate. Adenosyl cobinamide + ATP <=> Adenosyl cobinamide phosphate + ADP (R05221, EC 2.7.1.156). Catalysed by adenosylcobinamide kinase / adenosylcobinamide-phosphate guanylyltransferase: PYTT_2354. Alternatively: Adenosyl cobinamide + GTP <=> Adenosyl cobinamide phosphate + GDP (R06558, EC 2.7.1.156). Catalysed by adenosylcobinamide kinase / adenosylcobinamide-phosphate guanylyltransferase: PYTT_2354.
* Alternative to steps 3-4: Adenosyl cobyrinate hexaamide <=> Adenosyl cobinamide phosphate. Adenosyl cobyrinate hexaamide + D-1-Aminopropan-2-ol O-phosphate + ATP <=> Adenosyl cobinamide phosphate + ADP + Orthophosphate (R06529, EC 6.3.1.10). Catalysed by adenosylcobinamide-phosphate synthase: PYTT_2511.
5. Adenosyl cobinamide phosphate <=> Adenosine-GDP-cobinamide. Adenosyl cobinamide phosphate + GTP <=> Adenosine-GDP-cobinamide + Diphosphate (R05222, EC 2.7.7.62). Catalysed by adenosylcobinamide kinase / adenosylcobinamide-phosphate guanylyltransferase: PYTT_2354.
6. New starting compound: Dimethylbenzimidazole <=> N1-(5-Phospho-alpha-D-ribosyl)-5,6-dimethylbenzimidazole. Nicotinate D-ribonucleotide + Dimethylbenzimidazole <=> Nicotinate + N1-(5-Phospho-alpha-D-ribosyl)-5,6-dimethylbenzimidazole + H+ (R04148, EC 2.4.2.21). Catalysed by nicotinate-nucleotide--dimethylbenzimidazole phosphoribosyltransferase: PYTT_2351.
7. N1-(5-Phospho-alpha-D-ribosyl)-5,6-dimethylbenzimidazole <=> alpha-Ribazole. Reaction R04594. No gene is listed for this step.
8. Adenosine-GDP-cobinamide + alpha-Ribazole <=> Cobamide coenzyme. Cobamide coenzyme + GMP <=> Adenosine-GDP-cobinamide + alpha-Ribazole (R05223, EC 2.7.8.26). Catalysed by adenosylcobinamide-GDP ribazoletransferase: PYTT_2352.

[Reductive pentose phosphate cycle (Calvin cycle) (module M00165, partly present)]
1. CO2 + D-Ribulose 1,5-bisphosphate <=> 3-Phospho-D-glycerate. Reaction R00024. No gene is listed for this step.
2. 3-Phospho-D-glycerate <=> 3-Phospho-D-glyceroyl phosphate. Reaction R01512 (PYTT_0258), as in step 7 of module M00001.
3. 3-Phospho-D-glyceroyl phosphate <=> D-Glyceraldehyde 3-phosphate. Reaction R01061 (PYTT_0257), as in step 6 of module M00001.
4. D-Glyceraldehyde 3-phosphate <=> Glycerone phosphate. Reaction R01015 (PYTT_0358), as in step 5 of module M00001.
5. D-Glyceraldehyde 3-phosphate + Glycerone phosphate <=> D-Fructose 1,6-bisphosphate. Reaction R01068 (PYTT_1820), as in step 4 of module M00001.
6. D-Fructose 1,6-bisphosphate <=> D-Fructose 6-phosphate. Reaction R00762. No gene is listed for this step.
7. D-Fructose 6-phosphate + D-Glyceraldehyde 3-phosphate <=> D-Erythrose 4-phosphate + D-Xylulose 5-phosphate (R01067, EC 2.2.1.1). Catalysed by transketolase: PYTT_1310.
8. D-Erythrose 4-phosphate + Glycerone phosphate <=> Sedoheptulose 1,7-bisphosphate. Sedoheptulose 1,7-bisphosphate <=> Glycerone phosphate + D-Erythrose 4-phosphate (R01829, EC 4.1.2.13). Catalysed by fructose-bisphosphate aldolase, class II: PYTT_1820.
9. From the product of step 7: D-Erythrose 4-phosphate + D-Fructose 6-phosphate <=> Sedoheptulose 7-phosphate + D-Glyceraldehyde 3-phosphate. Sedoheptulose 7-phosphate + D-Glyceraldehyde 3-phosphate <=> D-Erythrose 4-phosphate + D-Fructose 6-phosphate (R08575, EC 2.2.1.2). Catalysed by transaldolase: PYTT_1665.
10. From the product of step 8: Sedoheptulose 1,7-bisphosphate <=> Sedoheptulose 7-phosphate. Reaction R01845. No gene is listed for this step.
11. Sedoheptulose 7-phosphate + D-Glyceraldehyde 3-phosphate <=> D-Ribose 5-phosphate + D-Xylulose 5-phosphate (R01641, EC 2.2.1.1). Catalysed by transketolase: PYTT_1310.
12. D-Ribose 5-phosphate <=> D-Ribulose 5-phosphate. Reaction R01056. No gene is listed for this step.
13. From the product of step 11: D-Xylulose 5-phosphate <=> D-Ribulose 5-phosphate. D-Ribulose 5-phosphate <=> D-Xylulose 5-phosphate (R01529, EC 5.1.3.1). Catalysed by ribulose-phosphate 3-epimerase: PYTT_0717.
14. D-Ribulose 5-phosphate <=> D-Ribulose 1,5-bisphosphate. Reaction R01523. No gene is listed for this step.

[Riboflavin biosynthesis, plants and bacteria, GTP => riboflavin/FMN/FAD (module M00125, partly present)]
1. GTP <=> 2,5-Diamino-6-(5-phospho-D-ribosylamino)pyrimidin-4(3H)-one. GTP + 4 H2O <=> Formate + 2,5-Diamino-6-(5-phospho-D-ribosylamino)pyrimidin-4(3H)-one + 2 Orthophosphate (R00425, EC 3.5.4.25). Catalysed by 3,4-dihydroxy 2-butanone 4-phosphate synthase / GTP cyclohydrolase II: PYTT_0249.
2. 2,5-Diamino-6-(5-phospho-D-ribosylamino)pyrimidin-4(3H)-one <=> 5-Amino-6-(5'-phosphoribosylamino)uracil. 2,5-Diamino-6-(5-phospho-D-ribosylamino)pyrimidin-4(3H)-one + H2O <=> 5-Amino-6-(5'-phosphoribosylamino)uracil + Ammonia (R03459, EC 3.5.4.26). Catalysed by diaminohydroxyphosphoribosylaminopyrimidine deaminase / 5-amino-6-(5-phosphoribosylamino)uracil reductase: PYTT_1212.
3. 5-Amino-6-(5'-phosphoribosylamino)uracil <=> 5-Amino-6-(5'-phospho-D-ribitylamino)uracil. 5-Amino-6-(5'-phospho-D-ribitylamino)uracil + NADP+ <=> 5-Amino-6-(5'-phosphoribosylamino)uracil + NADPH + H+ (R03458, EC 1.1.1.193). Catalysed by diaminohydroxyphosphoribosylaminopyrimidine deaminase / 5-amino-6-(5-phosphoribosylamino)uracil reductase: PYTT_1212.
4. 5-Amino-6-(5'-phospho-D-ribitylamino)uracil <=> 5-Amino-6-(1-D-ribitylamino)uracil. Reaction R07280. No gene is listed for this step.
5. New starting compound: D-Ribulose 5-phosphate <=> L-3,4-Dihydroxybutan-2-one 4-phosphate. D-Ribulose 5-phosphate <=> L-3,4-Dihydroxybutan-2-one 4-phosphate + Formate (R07281, EC 4.1.99.12). Catalysed by 3,4-dihydroxy 2-butanone 4-phosphate synthase / GTP cyclohydrolase II: PYTT_0249.
6. 5-Amino-6-(1-D-ribitylamino)uracil + L-3,4-Dihydroxybutan-2-one 4-phosphate <=> 6,7-Dimethyl-8-(D-ribityl)lumazine. 5-Amino-6-(1-D-ribitylamino)uracil + L-3,4-Dihydroxybutan-2-one 4-phosphate <=> 6,7-Dimethyl-8-(D-ribityl)lumazine + 2 H2O + Orthophosphate (R04457, EC 2.5.1.78). Catalysed by 6,7-dimethyl-8-ribityllumazine synthase: PYTT_0380.
7. 6,7-Dimethyl-8-(D-ribityl)lumazine <=> Riboflavin. 2 6,7-Dimethyl-8-(D-ribityl)lumazine <=> Riboflavin + 5-Amino-6-(1-D-ribitylamino)uracil (R00066, EC 2.5.1.9). Catalysed by riboflavin synthase: PYTT_0470.
8. Riboflavin <=> FMN. ATP + Riboflavin <=> ADP + FMN (R00549, EC 2.7.1.26). Catalysed by riboflavin kinase / FMN adenylyltransferase: PYTT_1071.
9. FMN <=> FAD. ATP + FMN <=> Diphosphate + FAD (R00161, EC 2.7.7.2). Catalysed by riboflavin kinase / FMN adenylyltransferase: PYTT_1071.

[Deoxyribonucleotide biosynthesis, ADP/GDP/CDP/UDP => dATP/dGTP/dCTP/dUTP (module M00053, partly present)]
1. ADP <=> dADP. dADP + Thioredoxin disulfide + H2O <=> Thioredoxin + ADP (R02017, EC 1.17.4.1). Catalysed by ribonucleoside-diphosphate reductase alpha chain: PYTT_2117.
2. dADP <=> dATP. ATP + dADP <=> ADP + dATP (R01137, EC 2.7.4.6). Catalysed by nucleoside-diphosphate kinase: PYTT_1470.
3. New starting compound: GDP <=> dGDP. dGDP + Thioredoxin disulfide + H2O <=> GDP + Thioredoxin (R02019, EC 1.17.4.1). Catalysed by ribonucleoside-diphosphate reductase alpha chain: PYTT_2117.
